Cardiolipin Biosynthesis CL(11:0/11:0/22:0/i-22:0) (PW184372)

Organism: Homo sapiens
Category: Metabolic

Summary
Cardiolipin (CL) is an important component of the inner mitochondrial membrane where it constitutes about 20% of the total lipid composition. It is essential for the optimal function of numerous enzymes that are involved in mitochondrial energy metabolism (Wikipedia). Cardiolipin biosynthesis occurs mainly in the mitochondria, but there also exists an alternative synthesis route for CDP-diacylglycerol that takes place in the endoplasmic reticulum. This second route may supplement this pathway. All membrane-localized enzymes are coloured dark green in the image. First, dihydroxyacetone phosphate (or glycerone phosphate) from glycolysis is used by the cytosolic enzyme glycerol-3-phosphate dehydrogenase [NAD(+)] to synthesize sn-glycerol 3-phosphate. Second, the mitochondrial outer membrane enzyme glycerol-3-phosphate acyltransferase esterifies an acyl-group to the sn-1 position of sn-glycerol 3-phosphate to form 1-acyl-sn-glycerol 3-phosphate (lysophosphatidic acid or LPA). Third, the enzyme 1-acyl-sn-glycerol-3-phosphate acyltransferase converts LPA into phosphatidic acid (PA or 1,2-diacyl-sn-glycerol 3-phosphate) by esterifying an acyl-group to the sn-2 position of the glycerol backbone. PA is then transferred to the inner mitochondrial membrane to continue cardiolipin synthesis. Fourth, magnesium-dependent phosphatidate cytidylyltransferase catalyzes the conversion of PA into CDP-diacylglycerol. Fifth, CDP-diacylglycerol--glycerol-3-phosphate 3-phosphatidyltransferase synthesizes phosphatidylglycerophosphate (PGP). Sixth, phosphatidylglycerophosphatase and protein-tyrosine phosphatase dephosphorylates PGP to form phosphatidylglycerol (PG). Last, cardiolipin synthase catalyzes the synthesis of cardiolipin by transferring a phosphatidyl group from a second CDP-diacylglycerol to PG. It requires a divalent metal cation cofactor.

References
PMID 16678169, PMID 21173190, PMID 22409430, PMID 18238778, PMID 16460752